One subsystem of Stanieria-Cyanosphaera (paromita98/RECONSTRUCTION-OF-GENOME-SCALE-METABOLIC-MODEL), a genome-scale metabolic model of Stanieria cyanosphaera: 5 reactions and 1 gene.

1. carotenoid beta-end group lyase (decyclizing), EC 5.5.1.19
   Lycopene => gamma-Carotene  (cytosol)
   Genes: NC_019748_1_4429279_4427285

2. carotenoid beta-end group lyase (decyclizing), EC 5.5.1.19
   gamma-Carotene => beta-Carotene  (cytosol)
   Genes: NC_019748_1_4429279_4427285

3. carotenoid beta-end group lyase (decyclizing), EC 5.5.1.19
   delta-Carotene => alpha-Carotene  (cytosol)
   Genes: NC_019748_1_4429279_4427285

4. carotenoid beta-end group lyase (decyclizing), EC 5.5.1.19
   Neurosporene => beta-Zeacarotene  (cytosol)
   Genes: NC_019748_1_4429279_4427285

5. carotenoid beta-end group lyase (decyclizing), EC 5.5.1.19
   beta-Zeacarotene => 7,8-Dihydro-beta-carotene  (cytosol)
   Genes: NC_019748_1_4429279_4427285

Subsystem: chlorobactene biosynthesis